Valine, leucine and isoleucine biosynthesis in an organism or community that the file does not name
Subsystem of AAA028I14_SEED_model (joshamilton/Hamilton_acI_2017), a genome-scale metabolic model of an organism or community that the file does not name. It holds 4 reactions and 3 genes.
The model file names no subsystems; reactions are grouped by the subsystem or pathway that their identifiers have in BiGG, VMH, KEGG or MetaCyc, so a group may be only a fragment of its pathway.

1. 3-Carboxy-3-hydroxy-4-methylpentanoate 3-methyl-2-oxobutanoate-lyase, EC 4.1.3.12
   3-Methyl-2-oxobutanoate + H2O + Acetyl-CoA -> H+ + 2-Isopropylmalate + CoA  (cytosol_0)
   Genes: AAA028I14_CDS_838

2. 2-Isopropylmalate hydro-lyase, EC 4.2.1.33
   2-Isopropylmalate <-> 2-Isopropylmaleate + H2O  (cytosol_0)
   Genes: AAA028I14_CDS_1370 or AAA028I14_CDS_1371

3. 3-Isopropylmalate hydro-lyase, EC 4.2.1.33
   3-Isopropylmalate <-> 2-Isopropylmaleate + H2O  (cytosol_0)
   Genes: AAA028I14_CDS_1371 and AAA028I14_CDS_1370

4. 2-Oxo-4-methyl-3-carboxypentanoate decarboxylation
   2-isopropyl-3-oxosuccinate + H+ -> CO2 + 4MOP  (cytosol_0)
   Genes: unknown gene

Genes: AAA028I14_CDS_838, AAA028I14_CDS_1370, AAA028I14_CDS_1371